Path2Models BMID000000142122: Butanoate metabolism
Organism: Desulfurococcus fermentans DSM 16532
6 reactions and 14 genes.
The model assigns no subsystems; reactions are grouped by the KEGG pathway of their KEGG reaction, so a group may be only a fragment of its pathway. Arrows are two-way because the pipeline did not curate directions.

1. acetyl-CoA:acetoacetyl-CoA C-acetyltransferase (thioester-hydrolysing, carboxymethyl-forming), EC 2.3.3.10, 4.1.3.5
   H(+) + CoA + (3S)-3-hydroxy-3-methylglutaryl-CoA(5-) <-> acetoacetyl-CoA(4-) + H2O + acetyl-CoA(4-)  (intracellular)
   Genes: DESFE_RS01845
   KEGG R01978

2. Acetyl-CoA:acetyl-CoA C-acetyltransferase, EC 2.3.1.16, 2.3.1.9
   CoA + acetoacetyl-CoA(4-) <-> 2 acetyl-CoA(4-)  (intracellular)
   Genes: DESFE_RS04200
   KEGG R00238

3. pyruvate:ferredoxin 2-oxidoreductase (CoA-acetylating), EC 1.2.7.-, 1.2.7.1
   H(+) + CO(2) + reduced ferredoxin + acetyl-CoA(4-) <-> CoA + oxidized ferredoxin + pyruvate  (intracellular)
   Genes: DESFE_RS02520 or porA or DESFE_RS02530 or DESFE_RS02535 or DESFE_RS06525 or DESFE_RS06530 or DESFE_RS06535 or DESFE_RS06540 or lpdA
   KEGG R01196

4. 4-aminobutyrate transaminase (pyruvate dependent), EC 2.6.1.-, 2.6.1.96
   4-oxobutanoate + L-alanine zwitterion <-> 4-aminobutanoate + pyruvate  (intracellular)
   Genes: DESFE_RS00035 or DESFE_RS01020 or DESFE_RS03870
   KEGG R10178

5. 4-aminobutanoate:2-oxoglutarate aminotransferase, EC 2.6.1.19
   4-oxobutanoate + L-glutamate <-> 4-aminobutanoate + 2-oxoglutarate  (intracellular)
   Genes: DESFE_RS00035 or DESFE_RS01020 or DESFE_RS03870
   KEGG R01648

6. Acetyl-CoA:formate C-acetyltransferase, EC 1.97.1.4, 2.3.1.54
   CoA + pyruvate <-> acetyl-CoA(4-) + formate  (intracellular)
   Genes: DESFE_RS02520 or porA or DESFE_RS02530 or DESFE_RS02535 or lpdA or DESFE_RS06525 or DESFE_RS06530 or DESFE_RS06535 or DESFE_RS06540
   KEGG R00212